A KEGG organism pathway
Organism: Stenotrophomonas sp. Pemsol (Prokaryotes > Bacteria > other Gammaproteobacteria > Stenotrophomonas)
Projected from a reference pathway through KEGG orthologs, so not all of it need apply to this organism.
Only part of this genome's gene assignments is listed here.

Reactions
D-Galactose <=> alpha-D-Galactose (R10619, EC 5.1.3.3). Catalysed by aldose 1-epimerase: PEM_08550.
D-Tagatose 6-phosphate <=> D-Tagatose 1,6-bisphosphate. D-Tagatose 6-phosphate + ATP <=> D-Tagatose 1,6-bisphosphate + ADP (R03236, EC 2.7.1.11). Catalysed by ATP-dependent phosphofructokinase / diphosphate-dependent phosphofructokinase: PEM_14095.
D-Tagatose 1,6-bisphosphate <=> Glycerone phosphate + D-Glyceraldehyde 3-phosphate (R01069, EC 4.1.2.40). Catalysed by D-tagatose-1,6-bisphosphate aldolase subunit GatZ/KbaZ: PEM_17255.
Sucrose => D-Glucose + D-Fructose. Sucrose + H2O <=> D-Fructose + D-Glucose (R00801, EC 3.2.1.20). Catalysed by alpha-glucosidase: PEM_03585.
D-Glucose 1-phosphate <=> UDP-glucose. UTP + D-Glucose 1-phosphate <=> Diphosphate + UDP-glucose (R00289, EC 2.7.7.9). Catalysed by UTP--glucose-1-phosphate uridylyltransferase: galU (PEM_06805).
D-Glucose 1-phosphate <=> alpha-D-Glucose 6-phosphate (R00959, EC 5.4.2.2). Catalysed by phosphomannomutase / phosphoglucomutase: PEM_01065.
D-Galactosamine 6-phosphate => D-Tagatose 6-phosphate. D-Galactosamine 6-phosphate + H2O <=> D-Tagatose 6-phosphate + Ammonia (R08365, EC 3.5.99.-). Catalysed by D-galactosamine 6-phosphate deaminase/isomerase: PEM_17245.

This pathway is Galactose metabolism - Stenotrophomonas sp. Pemsol.
KEGG pathway steo00052
Class: Metabolism > Carbohydrate metabolism
